One subsystem of GCF_964252575.1 (pascalaldo/bigg_models_data), a genome-scale metabolic model of an organism or community that the file does not name: 17 reactions and 15 genes.
The model file names no subsystems; reactions are grouped by the subsystem or pathway that their identifiers have in BiGG, VMH, KEGG or MetaCyc, so a group may be only a fragment of its pathway.

1. Dihydroxy-acid dehydratase (2,3-dihydroxy-3-methylbutanoate), EC 4.2.1.9
   (R)-2,3-Dihydroxy-3-methylbutanoate -> 3-Methyl-2-oxobutanoate + H2O  (cytosol)
   Genes: CLOINNGCF_964252575_12120

2. 2-isopropylmalate synthase, EC 2.3.3.13
   3-Methyl-2-oxobutanoate + Acetyl-CoA + H2O -> 3-Carboxy-3-hydroxy-4-methylpentanoate + CoA + H+  (cytosol)
   Genes: CLOINNGCF_964252575_20735

3. 2-isopropylmalate hydratase, EC 4.2.1.33
   2-Isopropylmaleate + H2O <-> 3-Carboxy-3-hydroxy-4-methylpentanoate  (cytosol)
   Genes: CLOINNGCF_964252575_20740 and CLOINNGCF_964252575_20745

4. Valine transaminase, EC 2.6.1.42, 2.6.1.6
   2-Oxoglutarate + L-Valine <-> 3-Methyl-2-oxobutanoate + L-Glutamate  (cytosol)
   Genes: CLOINNGCF_964252575_09060

5. Valine-pyruvate aminotransferase, EC 2.6.1.66
   3-Methyl-2-oxobutanoate + L-Alanine <-> Pyruvate + L-Valine  (cytosol)
   Genes: CLOINNGCF_964252575_12060

6. 2-aceto-2-hydroxybutanoate synthase, EC 2.2.1.6
   2-Oxobutanoate + H+ + Pyruvate -> (S)-2-Aceto-2-hydroxybutanoate + CO2  (cytosol)
   Genes: CLOINNGCF_964252575_12135 or CLOINNGCF_964252575_14295 or CLOINNGCF_964252575_14300 or (CLOINNGCF_964252575_12135 and CLOINNGCF_964252575_14300) or (CLOINNGCF_964252575_14295 and CLOINNGCF_964252575_14300)

7. Ketol-acid reductoisomerase (2-Acetolactate), EC 1.1.1.86
   (S)-2-Aceto-2-hydroxybutanoate + H+ + NADPH <-> (R)-2,3-Dihydroxy-3-methylpentanoate + NADP+  (cytosol)
   Genes: CLOINNGCF_964252575_12125

8. Dihydroxy-acid dehydratase (2,3-dihydroxy-3-methylpentanoate), EC 4.2.1.9
   (R)-2,3-Dihydroxy-3-methylpentanoate -> (S)-3-Methyl-2-oxopentanoate + H2O  (cytosol)
   Genes: CLOINNGCF_964252575_12120

9. Isoleucine transaminase, EC 2.6.1.42
   2-Oxoglutarate + L-Isoleucine <-> (S)-3-Methyl-2-oxopentanoate + L-Glutamate  (cytosol)
   Genes: CLOINNGCF_964252575_09060

10. Leucine transaminase, EC 2.6.1.42, 2.6.1.6, 2.6.1.67
   2-Oxoglutarate + L-Leucine <-> 4-Methyl-2-oxopentanoate + L-Glutamate  (cytosol)
   Genes: CLOINNGCF_964252575_09060

11. Acetolactate synthase, EC 2.2.1.6
   H+ + 2 Pyruvate -> (S)-2-Acetolactate + CO2  (cytosol)
   Genes: CLOINNGCF_964252575_12135 or CLOINNGCF_964252575_14295 or CLOINNGCF_964252575_14300 or (CLOINNGCF_964252575_14295 and CLOINNGCF_964252575_14300)

12. Ketol-acid reductoisomerase (2,3-dihydroxy-3-methylbutanoate), EC 1.1.1.383, 1.1.1.86
   (R)-2,3-Dihydroxy-3-methylbutanoate + NADP+ <-> (S)-2-Acetolactate + H+ + NADPH  (cytosol)
   Genes: CLOINNGCF_964252575_12125

13. 3-isopropylmalate dehydrogenase, EC 1.1.1.85
   3-Carboxy-2-hydroxy-4-methylpentanoate + NAD+ -> 3-Carboxy-4-methyl-2-oxopentanoate + H+ + NADH  (cytosol)
   Genes: CLOINNGCF_964252575_16105 or CLOINNGCF_964252575_20750

14. 2-Oxo-4-methyl-3-carboxypentanoate decarboxylation, EC 1.1.1.85
   3-Carboxy-4-methyl-2-oxopentanoate + H+ -> 4-Methyl-2-oxopentanoate + CO2  (cytosol)
   Genes: CLOINNGCF_964252575_16105 or CLOINNGCF_964252575_20750 (can also be spontaneous)

15. 3-isopropylmalate dehydratase, EC 4.2.1.33
   3-Carboxy-2-hydroxy-4-methylpentanoate <-> 2-Isopropylmaleate + H2O  (cytosol)
   Genes: CLOINNGCF_964252575_20740 and CLOINNGCF_964252575_20745

16. MB2CFO
   FAD + 2-methylbutanoyl-CoA -> Trans-2-Methylbut-2-enoyl-CoA + FADH2 + 4 H+  (cytosol)
   Genes: CLOINNGCF_964252575_12575

17. L-threonine deaminase, EC 4.3.1.19
   L-Threonine -> 2-Oxobutanoate + Ammonium  (cytosol)
   Genes: CLOINNGCF_964252575_12140 or CLOINNGCF_964252575_15155

Subsystem: Valine, leucine, and isoleucine metabolism